model_modified (SysBioChalmers/EnzymeConstrained_humanModels): Fructose and mannose metabolism
Organism: Homo sapiens
15 reactions and 22 genes.

1. HMR_4315, EC 1.1.1.14
   D-glucitol + NAD+ ⇌ fructose + H+ + NADH  (cytosol)
   Genes: SORD

2. HMR_4319, EC 2.7.1.1
   ATP + fructose → ADP + fructose-6-phosphate + H+  (cytosol)
   Genes: HKDC1 or HK1 or HK2
   Evidence: PMID 16906315, 7061426, 7150652, 8717435

3. HMR_4297, EC 2.7.1.105
   ATP + fructose-6-phosphate → ADP + fructose-2,6-bisphosphate + H+  (cytosol)
   Genes: PFKFB4 or PFKFB2 or PFKFB3
   Evidence: PMID 7506254, 7688733

4. HMR_4706, EC 3.1.3.46, 3.1.3.11
   fructose-2,6-bisphosphate + H2O → fructose-6-phosphate + Pi  (cytosol)
   Genes: TIGAR or PFKFB4 or PFKFB2 or PFKFB3
   Evidence: PMID 11245921, 12379646, 15170386, 15581487, 16316985, 2837207

5. HMR_4383, EC 5.3.1.8
   fructose-6-phosphate ⇌ mannose-6-phosphate  (cytosol)
   Genes: MPI
   Evidence: PMID 10571009, 12231825, 15033941, 2085314, 7702210, 8381960

6. HMR_4385, EC 5.4.2.8
   mannose-6-phosphate → mannose-1-phosphate  (cytosol)
   Genes: POLR3H or PMM1 or ENSG00000140650
   Evidence: PMID 10593562, 12889654, 15361947

7. HMR_4386, EC 2.7.7.22, 2.7.7.13
   GDP + H+ + mannose-1-phosphate → GDP-mannose + Pi  (cytosol)
   Genes: GMPPA or RNF123 or GMPPB or AMIGO3
   Evidence: PMID 13876695

8. HMR_4399, EC 4.2.1.47
   GDP-mannose → GDP-4-dehydro-6-deoxy-D-mannose + H2O  (cytosol)
   Genes: GMDS
   Evidence: PMID 9893952

9. HMR_4400, EC 1.1.1.271
   GDP-4-dehydro-6-deoxy-D-mannose + H+ + NADH → GDP-L-fucose + NAD+  (cytosol)
   Genes: GFUS
   Evidence: PMID 10410995, 2428310, 9603974

10. HMR_4401, EC 2.7.7.30
   GDP-L-fucose + PPi ⇌ GTP + H+ + L-fucose-1-phosphate  (cytosol)
   Genes: FPGT
   Evidence: PMID 5646162, 6251080

11. HMR_4402, EC 2.7.1.52
   6-deoxy-L-galactose + ATP ⇌ ADP + H+ + L-fucose-1-phosphate  (cytosol)
   Genes: FCSK
   Evidence: PMID 12056818, 12413479

12. HMR_8768, EC 1.1.1.271
   GDP-4-dehydro-6-deoxy-D-mannose + H+ + NADPH → GDP-L-fucose + NADP+  (cytosol)
   Genes: GFUS

13. HMR_4387, EC 2.7.7.13
   GTP + H+ + mannose-1-phosphate → GDP-mannose + PPi  (cytosol)
   Genes: GMPPA or GMPPB or AMIGO3
   Evidence: PMID 10025667, 8549746, 9451026

14. HMR_4316, EC 1.1.1.21
   D-glucitol + NADP+ ⇌ glucose + H+ + NADPH  (cytosol)
   Genes: AKR1B1 or AKR1B10

15. HMR_4490, EC 2.7.1.1
   ATP + mannose → ADP + H+ + mannose-6-phosphate  (cytosol)
   Genes: HKDC1 or HK1 or HK2
   Evidence: PMID 16906315, 7061426, 7150652, 8717435